One subsystem of The Consensus Genome-Scale Metabolic Model of Yeast (hongzhonglu/digital_cell_course), a genome-scale metabolic model of Saccharomyces cerevisiae S288C: 5 reactions and 11 genes.

- acetate + ATP + CoA => acetyl-CoA + AMP + diphosphate in the cytoplasm. acetyl-CoA synthetase (EC 6.2.1.1), encoded by ACS1 [YAL054C] or ACS2 [YLR153C]. PMID 8910545. KEGG R00235; MetaNetX MNXR95413.
- (S)-malate + NADP(+) => CO2 + NADPH + pyruvate in the mitochondrion. malic enzyme (NADP) (EC 1.1.1.38), encoded by MAE1 [YKL029C]. PMID 9603875, 15491864, 22851014. KEGG R00214; MetaNetX MNXR101446.
- ATP + bicarbonate + pyruvate => ADP + H+ + oxaloacetate + phosphate in the cytoplasm. pyruvate carboxylase (EC 6.4.1.1), encoded by PYC2 [YBR218C] or PYC1 [YGL062W]. KEGG R00344; MetaNetX MNXR102391.
- 2-oxoglutarate + acetyl-CoA + H2O => CoA + H+ + homocitrate in the mitochondrion. homocitrate synthase (EC 2.3.3.14), encoded by LYS21 [YDL131W] or LYS20 [YDL182W]. KEGG R00271; MetaNetX MNXR141692. MetaNetX ID curated (PR #220)
- (R)-lactate + H+ <=> H2O + methylglyoxal in the cytoplasm. (R)-lactate hydro-lyase (EC 4.2.1.130), encoded by HSP31 [YDR533C] or SNO4 [YMR322C] or HSP33 [YOR391C] or HSP32 [YPL280W]. KEGG R09796; MetaNetX MNXR100354. added after new annotation (PR #142)

Genes: ACS1, ACS2, MAE1, PYC2, PYC1, LYS21, LYS20, HSP31, SNO4, HSP33, HSP32

Subsystem: Pyruvate metabolism